One subsystem of PstKB (ampinzonv/PstKB), a genome-scale metabolic model of an organism or community that the file does not name: 25 reactions and 3 genes.
The model file names no subsystems; reactions are grouped by the subsystem or pathway that their identifiers have in BiGG, VMH, KEGG or MetaCyc, so a group may be only a fragment of its pathway.

- ATP + H2CO3 + Acetyl-CoA <-> Phosphate + H+ + ADP + Malonyl-CoA in the cytosol. Acetyl-CoA:carbon-dioxide ligase (ADP-forming) (EC 6.4.1.2), no gene assigned.
- ATP + H2CO3 + Acetyl-CoA <-> Phosphate + H+ + ADP + Malonyl-CoA in the d0. Acetyl-CoA:carbon-dioxide ligase (ADP-forming) (EC 6.4.1.2), encoded by G_LOC102593052 and G_LOC102606445.
- H+ + Malonyl-CoA + ACP <-> CoA + Malonyl-acyl-carrierprotein- in the d0. Malonyl-CoA:[acyl-carrier-protein] S-malonyltransferase_d0 (EC 2.3.1.85, 2.3.1.86, 2.3.1.39), encoded by G_LOC102601265.
- Octanoyl-ACP + Malonyl-acyl-carrierprotein- -> CO2 + 3-oxodecanoyl-acp + ACP in the d0. Octanoyl-[acyl-carrier protein]:malonyl-[acyl-carrier-protein] C-acyltransferase (decarboxylating)_d0 (EC 2.3.1.180, 2.3.1.179, 2.3.1.86, 2.3.1.85, 2.3.1.41), no gene assigned.
- H+ + NADPH + 3-oxodecanoyl-acp -> NADP + (R)-3-Hydroxydecanoyl-[acyl-carrier protein] in the d0. (3R)-3-Hydroxydecanoyl-[acyl-carrier-protein]:NADP+ oxidoreductase (EC 2.3.1.85, 2.3.1.86, 1.1.1.100), no gene assigned.
- Dodecanoyl-ACP + Malonyl-acyl-carrierprotein- -> CO2 + 3-oxotetradecanoyl-acp + ACP in the d0. dodecanoyl-[acyl-carrier-protein]:malonyl-[acyl-carrier-protein] C-acyltransferase (decarboxylating)_d0 (EC 2.3.1.180, 2.3.1.179, 2.3.1.86, 2.3.1.85, 2.3.1.41), no gene assigned.
- NADP + HMA <-> NADPH + 3-oxotetradecanoyl-acp in the d0. (3R)-3-Hydroxytetradecanoyl-[acyl-carrier-protein]:NADP+ oxidoreductase_d0 (EC 2.3.1.85, 2.3.1.86, 1.1.1.100), no gene assigned.
- Malonyl-acyl-carrierprotein- + Butyryl-ACP -> CO2 + 3-Oxohexanoyl-[acp] + ACP in the d0. butyryl-[acyl-carrier protein]:malonyl-[acyl-carrier-protein] C-acyltransferase (decarboxylating)_d0 (EC 2.3.1.180, 2.3.1.179, 2.3.1.86, 2.3.1.85, 2.3.1.41), no gene assigned.
- NADP + D-3-Hydroxyhexanoyl-[acp] <-> NADPH + 3-Oxohexanoyl-[acp] in the d0. (3R)-3-Hydroxyhexanoyl-[acyl-carrier-protein]:NADP+ oxidoreductase (EC 2.3.1.85, 2.3.1.86, 1.1.1.100), no gene assigned.
- Malonyl-acyl-carrierprotein- + Decanoyl-ACP -> CO2 + 3-oxododecanoyl-acp + ACP in the d0. Decanoyl-[acyl-carrier protein]:malonyl-[acyl-carrier-protein] C-acyltransferase (decarboxylating)_d0 (EC 2.3.1.180, 2.3.1.179, 2.3.1.86, 2.3.1.85, 2.3.1.41), no gene assigned.
- NADP + D-3-Hydroxydodecanoyl-[acp] <-> NADPH + 3-oxododecanoyl-acp in the d0. (3R)-3-Hydroxydodecanoyl-[acyl-carrier-protein]:NADP+ oxidoreductase (EC 2.3.1.85, 2.3.1.86, 1.1.1.100), no gene assigned.
- H+ + Hexanoyl-ACP + Malonyl-acyl-carrierprotein- -> CO2 + ACP + 3-oxooctanoyl-acp in the d0. hexanoyl-[acyl-carrier protein]:malonyl-[acyl-carrier-protein] C-acyltransferase (decarboxylating)_d0 (EC 2.3.1.180, 2.3.1.179, 2.3.1.86, 2.3.1.85, 2.3.1.41), no gene assigned.
- Acetyl-CoA + Malonyl-acyl-carrierprotein- -> CO2 + CoA + Acetoacetyl-ACP in the d0. FabH_d0 (EC 2.3.1.180), no gene assigned.
- ATP + CoA + Palmitate -> PPi + H+ + AMP + Palmitoyl-CoA in the d0. Palmitate:CoA ligase (AMP-forming) (EC 6.2.1.3), no gene assigned.
- ATP + CoA + Palmitate -> PPi + AMP + H+ + Palmitoyl-CoA in the r0. Palmitate:CoA ligase (AMP-forming) (EC 6.2.1.3), no gene assigned.
- ATP + CoA + Palmitate -> H+ + Palmitoyl-CoA + PPi + AMP in the compartment x0. Palmitate:CoA ligase (AMP-forming) (EC 6.2.1.3), no gene assigned.
- H+ + NADH + (2E)-Octenoyl-[acp] -> NAD + Octanoyl-ACP in the d0. Octanoyl-[acyl-carrier protein]:malonyl-CoA C-acyltransferase(decarboxylating, oxoacyl- and enoyl-reducing)_d0 (EC 1.3.1.9, 2.3.1.86), no gene assigned.
- D-3-Hydroxyhexanoyl-[acp] <-> H2O + (2E)-Hexenoyl-[acp] in the d0. (3R)-3-Hydroxybutanoyl-[acyl-carrier-protein] hydro-lyase (EC 4.2.1.58, 4.2.1.59, 2.3.1.85, 2.3.1.86), no gene assigned.
- H+ + NADH + (2E)-Hexenoyl-[acp] -> NAD + Hexanoyl-ACP in the d0. Hexanoyl-[acyl-carrier protein]:malonyl-CoA C-acyltransferase(decarboxylating, oxoacyl- and enoyl-reducing)_d0 (EC 1.3.1.9, 2.3.1.86), no gene assigned.
- D-3-Hydroxydodecanoyl-[acp] <-> H2O + (2E)-Dodecenoyl-[acp] in the d0. (3R)-3-Hydroxybutanoyl-[acyl-carrier-protein] hydro-lyase (EC 4.2.1.59, 2.3.1.86, 4.2.1.58, 2.3.1.85, 4.2.1.61, 4.2.1.60), no gene assigned.
- 2 H+ + NADH + (2E)-Dodecenoyl-[acp] -> NAD + Dodecanoyl-ACP in the d0. Dodecanoyl-[acyl-carrier protein]:malonyl-CoA C-acyltransferase(decarboxylating, oxoacyl- and enoyl-reducing)_d0 (EC 1.3.1.9, 2.3.1.86), no gene assigned.
- H2O + Dodecanoyl-ACP -> H+ + ACP + ddca in the d0. Dodecanoyl-[acyl-carrier-protein] hydrolase (EC 3.1.2.21, 3.1.2.14), no gene assigned.
- HMA <-> H2O + (2E)-Tetradecenoyl-[acp] in the d0. (3R)-3-Hydroxypalmitoyl-[acyl-carrier-protein] hydro-lyase (EC 4.2.1.59, 2.3.1.85, 2.3.1.86, 4.2.1.61), no gene assigned.
- H+ + NADH + (2E)-Octadecenoyl-[acp] -> NAD + Stearoyl-[acyl-carrier protein] in the d0. rxn07579 (EC 1.3.1.9, 1.3.1.-), no gene assigned.
- H2O + Stearoyl-[acyl-carrier protein] -> H+ + ACP + ocdca in the d0. rxn11700 (EC 3.1.2.14), no gene assigned.

Subsystem: Fatty acid biosynthesis